Gut microbiome atlas model msp_0324: Valine, leucine and isoleucine degradation
Organism: Alistipes sp. cv1 (metagenomic species pangenome msp_0324)
15 reactions.
The model file names no subsystems; reactions are grouped by the subsystem or pathway that their identifiers have in BiGG, VMH, KEGG or MetaCyc, so a group may be only a fragment of its pathway.

reaction | equation | compartment | EC | gene rule | PMID
(R)-2-Methyl-3-oxopropanoyl-CoA CoA-carbonylmutase | L-methylmalonyl-CoA ⇌ Succinyl-CoA | cytosol | 5.4.99.2 | - | -
L-Leucine:2-oxoglutarate aminotransferase | 2-Oxoglutarate + L-Leucine ⇌ L-Glutamate + 4MOP | cytosol | 2.6.1.42, 2.6.1.6, 2.6.1.67 | - | -
L-Valine:2-oxoglutarate aminotransferase | 2-Oxoglutarate + L-Valine ⇌ L-Glutamate + 3-Methyl-2-oxobutanoate | cytosol | 2.6.1.42, 2.6.1.6 | - | -
L-Isoleucine:2-oxoglutarate aminotransferase | 2-Oxoglutarate + L-Isoleucine ⇌ L-Glutamate + 3MOP | cytosol | 2.6.1.42 | - | -
rxn07434 | TPP + H+ + 3MOP → CO2 + 2-Methyl-1-hydroxybutyl-TPP | cytosol | 1.2.4.4 | - | -
rxn07435 | Lipoamide + 2-Methyl-1-hydroxybutyl-TPP → TPP + S-(2-Methylbutanoyl)-dihydrolipoamide-E | cytosol | 1.2.4.4 | - | -
rxn07430 | TPP + H+ + 3-Methyl-2-oxobutanoate → CO2 + 2-Methyl-1-hydroxypropyl-TPP | cytosol | 1.2.4.4 | - | -
rxn07431 | Lipoamide + 2-Methyl-1-hydroxypropyl-TPP → TPP + S-(2-Methylpropionyl)-dihydrolipoamide | cytosol | 1.2.4.4 | - | -
rxn07432 | TPP + H+ + 4MOP → CO2 + 3-Methyl-1-hydroxybutyl-TPP | cytosol | 1.2.4.4 | - | -
rxn07433 | Lipoamide + 3-Methyl-1-hydroxybutyl-TPP → TPP + S-(3-Methylbutanoyl)-dihydrolipoamide-E | cytosol | 1.2.4.4 | - | -
Propanoyl-CoA:carbon-dioxide ligase (ADP-forming) | ATP + Propionyl-CoA + H2CO3 → ADP + Phosphate + H+ + D-methylmalonyl-CoA | cytosol | 6.4.1.3 | - | -
(R)-2-Methyl-3-oxopropanoyl-CoA 2-epimerase | L-methylmalonyl-CoA ⇌ D-methylmalonyl-CoA | cytosol | 5.1.99.1 | - | -
(S)-Methylmalonate semialdehyde:NAD+ oxidoreductase | H2O + NAD + 3-Oxo-2-methylpropanoate → NADH + 2 H+ + Methylmalonate | cytosol | 1.2.1.3 | - | -
3-Methylbutanoyl-CoA:(acceptor) 2,3-oxidoreductase | FADH2 + Dimethylacryloyl-CoA → FAD + Isovaleryl-CoA | cytosol | 1.3.99.3, 1.3.99.10 | - | -
3-Methylcrotonoyl-CoA:carbon-dioxide ligase (ADP-forming) | ATP + H2CO3 + Dimethylacryloyl-CoA ⇌ ADP + Phosphate + H+ + 3-Methylglutaconyl-CoA | cytosol | 6.4.1.4 | - | -